Lactobacillus reuteri strain An71 (Tjmoutinho/Lactobacillus): Alanine, aspartate and glutamate metabolism
Organism: Limosilactobacillus reuteri
10 reactions and 11 genes.
The model file names no subsystems; reactions are grouped by the subsystem or pathway that their identifiers have in BiGG, VMH, KEGG or MetaCyc, so a group may be only a fragment of its pathway.

1. Succinate-semialdehyde:NADP+ oxidoreductase (rxn00509_c), EC 1.2.1.16, 1.2.1.79
   H2O + NADP + 4-Oxobutanoate → NADPH + Succinate + 2 H+  (cytosol)
   Genes: 1598_._312_._peg_._1429

2. N-Acetyl-L-aspartate amidohydrolase (rxn00345_c), EC 3.5.1.15
   H2O + N-Acetyl-L-aspartate ⇌ Acetate + L-Aspartate  (cytosol)
   Genes: 1598_._312_._peg_._1821

3. L-Aspartate:ammonia ligase (AMP-forming) (rxn00340_c), EC 6.3.1.1, 6.3.5.4
   ATP + NH3 + L-Aspartate → PPi + AMP + 2 H+ + L-Asparagine  (cytosol)
   Genes: 1598_._312_._peg_._616

4. L-Aspartate:2-oxoglutarate aminotransferase (rxn00260_c), EC 2.6.1.1
   2-Oxoglutarate + L-Aspartate ⇌ L-Glutamate + Oxaloacetate  (cytosol)
   Genes: 1598_._312_._peg_._1727 or 1598_._312_._peg_._583 or 1598_._312_._peg_._644

5. L-Glutamate:ammonia ligase (ADP-forming) (rxn00187_c), EC 6.3.1.2
   ATP + NH3 + L-Glutamate → ADP + Phosphate + L-Glutamine + H+  (cytosol)
   Genes: 1598_._312_._peg_._495

6. L-Glutamine amidohydrolase (rxn00189_c), EC 3.5.1.2, 3.5.1.38, 6.3.5.4
   H2O + L-Glutamine → NH3 + L-Glutamate  (cytosol)
   Genes: 1598_._312_._peg_._1158

7. L-Citrulline:L-aspartate ligase (AMP-forming) (rxn01434_c), EC 6.3.4.5
   ATP + L-Aspartate + Citrulline ⇌ PPi + AMP + 2 H+ + L-Argininosuccinate  (cytosol)
   Genes: 1598_._312_._peg_._231

8. 2-(Nomega-L-arginino)succinate arginine-lyase (fumarate-forming) (rxn00802_c), EC 4.3.2.1
   L-Argininosuccinate ⇌ L-Arginine + Fumarate  (cytosol)
   Genes: 1598_._312_._peg_._232

9. Succinate-semialdehyde:NAD+ oxidoreductase (rxn00508_c), EC 1.2.1.16, 1.2.1.24
   H2O + NAD + 4-Oxobutanoate → NADH + Succinate + 2 H+  (cytosol)
   Genes: 1598_._312_._peg_._1429

10. Carbon-dioxide:ammonia ligase (ADP-forming,carbamate-phosphorylating) (rxn00113_c), EC 6.3.4.16, 6.3.4.16-
   H2O + 2 ATP + CO2 + NH3 ⇌ 2 ADP + Phosphate + 3 H+ + Carbamoylphosphate  (cytosol)
   Genes: 1598_._312_._peg_._1537